Nucleotide excision repair - Chlamydia trachomatis L2/25667R
KEGG pathway ctrr03420
Organism: Chlamydia trachomatis L2/25667R (Prokaryotes > Bacteria > Chlamydiota > Chlamydia)
Genes are placed on KEGG's reference pathway by orthology. The organism may not use every step.
Only part of this genome's gene assignments is listed here.
Class: Genetic Information Processing > Replication and repair

[Genes]
  L225667R_00150: NAD-dependent DNA ligase LigA [K01972; EC 6.5.1.2]
  L225667R_00641: DNA-dependent helicase II [K03657; EC 5.6.2.4]
  L225667R_00345: excinuclease ABC subunit A [K03701]
  L225667R_00794: transcription-repair coupling factor [K03723; EC 5.6.2.4]
